Tyrosine metabolism - rtea
KEGG pathway rtea00350
Organism: rtea
Derived from the reference map by orthology, which does not show that the pathway is active here.
Class: Metabolism > Amino acid metabolism

[Homoprotocatechuate degradation, homoprotocatechuate => 2-oxohept-3-enedioate (module M00533, partly present)]
(1) 3,4-Dihydroxyphenylacetate <=> 2-Hydroxy-5-carboxymethylmuconate semialdehyde. 3,4-Dihydroxyphenylacetate + Oxygen <=> 2-Hydroxy-5-carboxymethylmuconate semialdehyde (R03303, EC 1.13.11.15). Catalysed by 3,4-dihydroxyphenylacetate 2,3-dioxygenase: hpaD (HK414_00980).
(2) 2-Hydroxy-5-carboxymethylmuconate semialdehyde <=> 5-Carboxymethyl-2-hydroxymuconate. Reaction R04418. No gene is listed for this step.
(3) 5-Carboxymethyl-2-hydroxymuconate <=> 5-Carboxy-2-oxohept-3-enedioate (R04379, EC 5.3.3.10). Catalysed by 5-carboxymethyl-2-hydroxymuconate isomerase: HK414_00975.
(4) 5-Carboxy-2-oxohept-3-enedioate => 2-Hydroxyhepta-2,4-dienedioate. 5-Carboxy-2-oxohept-3-enedioate <=> 2-Hydroxyhepta-2,4-dienedioate + CO2 (R04380, EC 4.1.1.68). Catalysed by 5-oxopent-3-ene-1,2,5-tricarboxylate decarboxylase / 2-hydroxyhepta-2,4-diene-1,7-dioate isomerase: HK414_00995.
(5) 2-Hydroxyhepta-2,4-dienedioate <=> 2-Oxohept-3-enedioate. 2-Oxohept-3-enedioate <=> 2-Hydroxyhepta-2,4-dienedioate (R04134, EC 5.3.3.-). Catalysed by 5-oxopent-3-ene-1,2,5-tricarboxylate decarboxylase / 2-hydroxyhepta-2,4-diene-1,7-dioate isomerase: HK414_00995.

[Further reactions]
3-(4-Hydroxyphenyl)pyruvate => Homogentisate. 3-(4-Hydroxyphenyl)pyruvate + Oxygen <=> Homogentisate + CO2 (R02521, EC 1.13.11.27). Catalysed by 4-hydroxyphenylpyruvate dioxygenase: HK414_11955.
3-Fumarylpyruvate => Pyruvate + Fumarate. 3-Fumarylpyruvate + H2O <=> Fumarate + Pyruvate (R01085, EC 3.7.1.20). Catalysed by fumarylpyruvate hydrolase: HK414_16735.
2-Hydroxyhepta-2,4-dienedioate => 2,4-Dihydroxyhept-2-enedioate. 2-Hydroxyhepta-2,4-dienedioate + H2O <=> 2,4-Dihydroxyhept-2-enedioate (R06897, EC 4.2.1.-). Catalysed by 2-oxo-hept-3-ene-1,7-dioate hydratase: hpaH (HK414_00970).
2-Oxohept-3-enedioate => 2,4-Dihydroxyhept-2-enedioate. 2-Oxohept-3-enedioate + H2O <=> 2,4-Dihydroxyhept-2-enedioate (R04132, EC 4.2.1.-). Catalysed by 2-oxo-hept-3-ene-1,7-dioate hydratase: hpaH.
